Pathway: Citrate cycle (TCA cycle) - Corynebacterium glutamicum ATCC 21831
KEGG pathway cgj00020
Organism: Corynebacterium glutamicum ATCC 21831 (Prokaryotes > Bacteria > Actinomycetota > Corynebacterium)
The steps and any description are KEGG's general ones. This genome's genes are matched to them by orthology.
Class: Metabolism > Carbohydrate metabolism

The citrate cycle (TCA cycle, Krebs cycle) is an important aerobic pathway for the final steps of the oxidation of carbohydrates and fatty acids. The cycle starts with acetyl-CoA, the activated form of acetate, derived from glycolysis and pyruvate oxidation for carbohydrates and from beta oxidation of fatty acids. The two-carbon acetyl group in acetyl-CoA is transferred to the four-carbon compound of oxaloacetate to form the six-carbon compound of citrate. In a series of reactions two carbons in citrate are oxidized to CO2 and the reaction pathway supplies NADH for use in the oxidative phosphorylation and other metabolic processes. The pathway also supplies important precursor metabolites including 2-oxoglutarate. At the end of the cycle the remaining four-carbon part is transformed back to oxaloacetate. According to the genome sequence data, many organisms seem to lack genes for the full cycle, but contain genes for specific segments.

Citrate cycle (TCA cycle, Krebs cycle) (module M00009, complete in this genome)
1) Acetyl-CoA + Oxaloacetate <=> Citrate. Citrate + CoA <=> Acetyl-CoA + H2O + Oxaloacetate (R00351, EC 2.3.3.1, 2.3.3.5). Catalysed by citrate synthase: AR0_04700; 2-methylcitrate synthase: AR0_03885, AR0_04070.
2) Citrate <=> Isocitrate. Citrate <=> cis-Aconitate + H2O (R01325, EC 4.2.1.3). Catalysed by aconitate hydratase A / 2-methylisocitrate dehydratase: acnA (AR0_08240). Then: Isocitrate <=> cis-Aconitate + H2O (R01900, EC 4.2.1.3). Catalysed by aconitate hydratase A / 2-methylisocitrate dehydratase: acnA. Alternatively: Citrate <=> Isocitrate (R01324, EC 4.2.1.3). Catalysed by aconitate hydratase A / 2-methylisocitrate dehydratase: acnA.
3) Isocitrate => 2-Oxoglutarate. Isocitrate + NADP+ <=> Oxalosuccinate + NADPH + H+ (R01899, EC 1.1.1.42). Catalysed by isocitrate dehydrogenase: AR0_03910. Then: Oxalosuccinate <=> 2-Oxoglutarate + CO2 (R00268, EC 1.1.1.42). Catalysed by isocitrate dehydrogenase: AR0_03910. Alternatively: Isocitrate + NADP+ <=> 2-Oxoglutarate + CO2 + NADPH + H+ (R00267, EC 1.1.1.42). Catalysed by isocitrate dehydrogenase: AR0_03910.
4) 2-Oxoglutarate + Enzyme N6-(lipoyl)lysine => [Dihydrolipoyllysine-residue succinyltransferase] S-succinyldihydrolipoyllysine. 2-Oxoglutarate + Thiamin diphosphate <=> 3-Carboxy-1-hydroxypropyl-ThPP + CO2 (R00621, EC 1.2.4.2). Catalysed by multifunctional 2-oxoglutarate metabolism enzyme: kgd (AR0_06145). Then: 3-Carboxy-1-hydroxypropyl-ThPP + Enzyme N6-(lipoyl)lysine <=> [Dihydrolipoyllysine-residue succinyltransferase] S-succinyldihydrolipoyllysine + Thiamin diphosphate (R03316, EC 1.2.4.2). Catalysed by multifunctional 2-oxoglutarate metabolism enzyme: kgd. Alternatively: 2-Oxoglutarate + Enzyme N6-(lipoyl)lysine <=> [Dihydrolipoyllysine-residue succinyltransferase] S-succinyldihydrolipoyllysine + CO2 (R01700, EC 1.2.4.2). Catalysed by multifunctional 2-oxoglutarate metabolism enzyme: kgd.
5) [Dihydrolipoyllysine-residue succinyltransferase] S-succinyldihydrolipoyllysine <=> Succinyl-CoA + Enzyme N6-(dihydrolipoyl)lysine. Succinyl-CoA + Enzyme N6-(dihydrolipoyl)lysine <=> CoA + [Dihydrolipoyllysine-residue succinyltransferase] S-succinyldihydrolipoyllysine (R02570, EC 2.3.1.61). Catalysed by multifunctional 2-oxoglutarate metabolism enzyme: kgd.
6) Enzyme N6-(dihydrolipoyl)lysine <=> Enzyme N6-(lipoyl)lysine. Enzyme N6-(dihydrolipoyl)lysine + NAD+ <=> Enzyme N6-(lipoyl)lysine + NADH + H+ (R07618, EC 1.8.1.4). Catalysed by dihydrolipoyl dehydrogenase: AR0_02365.
7) Succinyl-CoA <=> Succinate. ATP + Succinate + CoA <=> ADP + Orthophosphate + Succinyl-CoA (R00405, EC 6.2.1.5). Catalysed by succinyl-CoA synthetase alpha subunit: AR0_12325; succinyl-CoA synthetase beta subunit: AR0_12330. Alternatively: Succinyl-CoA + Acetate <=> Acetyl-CoA + Succinate (R10343, EC 2.8.3.18). Catalysed by succinyl-CoA:acetate CoA-transferase: AR0_03090, AR0_12360.
8) Succinate <=> Fumarate. Quinone + Succinate <=> Hydroquinone + Fumarate (R02164, EC 1.3.5.1). Catalysed by succinate dehydrogenase flavoprotein subunit: sdhA (AR0_02390); succinate dehydrogenase iron-sulfur subunit: AR0_02395; succinate dehydrogenase cytochrome b subunit: AR0_02385.
9) Fumarate <=> (S)-Malate. (S)-Malate <=> Fumarate + H2O (R01082, EC 4.2.1.2). Catalysed by fumarate hydratase, class II: aspA (AR0_05550).
10) (S)-Malate => Oxaloacetate. (S)-Malate + NAD+ <=> Oxaloacetate + NADH + H+ (R00342, EC 1.1.1.37). Catalysed by malate dehydrogenase: AR0_11395. Alternatively: (S)-Malate + Quinone <=> Oxaloacetate + Hydroquinone (R00361, EC 1.1.5.4). Catalysed by malate dehydrogenase (quinone): AR0_09445.

Pyruvate oxidation, pyruvate => acetyl-CoA (module M00307, complete in this genome)
1) Pyruvate + Thiamin diphosphate => 2-(alpha-Hydroxyethyl)thiamine diphosphate. Pyruvate + Thiamin diphosphate <=> 2-(alpha-Hydroxyethyl)thiamine diphosphate + CO2 (R00014, EC 1.2.4.1). Catalysed by pyruvate dehydrogenase E1 component: AR0_10705.
2) 2-(alpha-Hydroxyethyl)thiamine diphosphate + Enzyme N6-(lipoyl)lysine <=> [Dihydrolipoyllysine-residue acetyltransferase] S-acetyldihydrolipoyllysine + Thiamin diphosphate (R03270, EC 1.2.4.1). Catalysed by pyruvate dehydrogenase E1 component: AR0_10705.
3) [Dihydrolipoyllysine-residue acetyltransferase] S-acetyldihydrolipoyllysine <=> Acetyl-CoA + Enzyme N6-(dihydrolipoyl)lysine. Acetyl-CoA + Enzyme N6-(dihydrolipoyl)lysine <=> CoA + [Dihydrolipoyllysine-residue acetyltransferase] S-acetyldihydrolipoyllysine (R02569, EC 2.3.1.12). Catalysed by pyruvate dehydrogenase E2 component (dihydrolipoyllysine-residue acetyltransferase): AR0_10490.
  Alternative to steps 1-3: Pyruvate => Acetyl-CoA. Pyruvate + CoA + NAD+ <=> Acetyl-CoA + CO2 + NADH + H+ (R00209, EC 1.2.1.104). Catalysed by pyruvate dehydrogenase E1 component: AR0_10705; dihydrolipoyl dehydrogenase: AR0_02365; pyruvate dehydrogenase E2 component (dihydrolipoyllysine-residue acetyltransferase): AR0_10490.
4) Enzyme N6-(dihydrolipoyl)lysine <=> Enzyme N6-(lipoyl)lysine. Reaction R07618 (AR0_02365), as in step 6 of module M00009.

Further reactions
  Oxaloacetate => Phosphoenolpyruvate. GTP + Oxaloacetate <=> GDP + Phosphoenolpyruvate + CO2 (R00431, EC 4.1.1.32). Catalysed by phosphoenolpyruvate carboxykinase (GTP): AR0_13900.
  Oxaloacetate => Phosphoenolpyruvate. ITP + Oxaloacetate <=> IDP + Phosphoenolpyruvate + CO2 (R00726, EC 4.1.1.32). Catalysed by phosphoenolpyruvate carboxykinase (GTP): AR0_13900.
  Pyruvate => Oxaloacetate. ATP + Pyruvate + HCO3- <=> ADP + Orthophosphate + Oxaloacetate (R00344, EC 6.4.1.1). Catalysed by pyruvate carboxylase: AR0_04035.

Compounds on the reference map, across all species
Pyruvate; Acetyl-CoA; 2-Oxoglutarate; Oxaloacetate; Succinate; Thiamin diphosphate; Phosphoenolpyruvate; Succinyl-CoA; Fumarate; (S)-Malate; Citrate; Isocitrate; cis-Aconitate; 2-(alpha-Hydroxyethyl)thiamine diphosphate; Oxalosuccinate; 3-Carboxy-1-hydroxypropyl-ThPP; Enzyme N6-(lipoyl)lysine; Enzyme N6-(dihydrolipoyl)lysine; [Dihydrolipoyllysine-residue succinyltransferase] S-succinyldihydrolipoyllysine; [Dihydrolipoyllysine-residue acetyltransferase] S-acetyldihydrolipoyllysine

Modules complete in this genome
  Citrate cycle, first carbon oxidation, oxaloacetate => 2-oxoglutarate (M00010)
  Citrate cycle, second carbon oxidation, 2-oxoglutarate => oxaloacetate (M00011)
  Gluconeogenesis, oxaloacetate => fructose-6P (M00003)
  Citrate cycle (TCA cycle, Krebs cycle) (M00009)
  Pyruvate oxidation, pyruvate => acetyl-CoA (M00307)
  Methylcitrate cycle (M00982)

Related pathways
  Glycolysis / Gluconeogenesis; Ascorbate and aldarate metabolism; Fatty acid biosynthesis; Fatty acid degradation; Oxidative phosphorylation; Arginine biosynthesis; Alanine, aspartate and glutamate metabolism; Valine, leucine and isoleucine degradation; Tyrosine metabolism; D-Amino acid metabolism; Glyoxylate and dicarboxylate metabolism
